Platelet glycoprotein 4 (gene CD36, UniProt P16671, HMDBP02136, locus 7q11.2); also called CD36 antigen, FAT, Fatty acid translocase, GPIIIB, GPIV, Glycoprotein IIIb, Leukocyte differentiation antigen CD36, PAS IV, PAS-4 protein, Platelet collagen receptor, Platelet glycoprotein IV, Thrombospondin receptor (part 9 of 36)

Organism: Homo sapiens

Associated metabolites:
TG(20:0/14:1(9Z)/20:3(5Z,8Z,11Z)) (PMID 22753953); TG(20:0/14:1(9Z)/22:1(13Z)) (PMID 22753953); TG(20:0/14:1(9Z)/24:1(15Z)) (PMID 22753953); TG(20:0/14:1(9Z)/18:2(9Z,12Z)) (PMID 22753953); TG(20:0/14:1(9Z)/18:3(6Z,9Z,12Z)) (PMID 22753953); TG(20:0/14:1(9Z)/20:2n6) (PMID 22753953); TG(20:0/14:1(9Z)/20:3n6) (PMID 22753953); TG(20:0/14:1(9Z)/20:4(5Z,8Z,11Z,14Z)) (PMID 22753953); TG(20:0/14:1(9Z)/22:2(13Z,16Z)) (PMID 22753953); TG(20:0/14:1(9Z)/22:4(7Z,10Z,13Z,16Z)) (PMID 22753953); TG(20:0/14:1(9Z)/22:5(4Z,7Z,10Z,13Z,16Z)) (PMID 22753953); TG(20:0/14:1(9Z)/18:3(9Z,12Z,15Z)) (PMID 22753953); TG(20:0/14:1(9Z)/18:4(6Z,9Z,12Z,15Z)) (PMID 22753953); TG(20:0/14:1(9Z)/20:4(8Z,11Z,14Z,17Z)) (PMID 22753953); TG(20:0/14:1(9Z)/20:5(5Z,8Z,11Z,14Z,17Z)) (PMID 22753953); TG(20:0/14:1(9Z)/22:5(7Z,10Z,13Z,16Z,19Z)) (PMID 22753953); TG(20:0/14:1(9Z)/22:6(4Z,7Z,10Z,13Z,16Z,19Z)) (PMID 22753953); TG(20:0/14:1(9Z)/O-18:0) (PMID 22753953); TG(20:0/16:1(9Z)/20:0) (PMID 22753953); TG(20:0/16:1(9Z)/22:0) (PMID 22753953); TG(20:0/16:1(9Z)/24:0) (PMID 22753953); TG(20:0/16:1(9Z)/14:1(9Z)) (PMID 22753953); TG(20:0/16:1(9Z)/16:1(9Z)) (PMID 22753953); TG(20:0/16:1(9Z)/18:1(11Z)) (PMID 22753953); TG(20:0/16:1(9Z)/18:1(9Z)) (PMID 22753953); TG(20:0/16:1(9Z)/20:1(11Z)) (PMID 22753953); TG(20:0/16:1(9Z)/20:3(5Z,8Z,11Z)) (PMID 22753953); TG(20:0/16:1(9Z)/22:1(13Z)) (PMID 22753953); TG(20:0/16:1(9Z)/24:1(15Z)) (PMID 22753953); TG(20:0/16:1(9Z)/18:2(9Z,12Z)) (PMID 22753953); TG(20:0/16:1(9Z)/18:3(6Z,9Z,12Z)) (PMID 22753953); TG(20:0/16:1(9Z)/20:2n6) (PMID 22753953); TG(20:0/16:1(9Z)/20:3n6) (PMID 22753953); TG(20:0/16:1(9Z)/20:4(5Z,8Z,11Z,14Z)) (PMID 22753953); TG(20:0/16:1(9Z)/22:2(13Z,16Z)) (PMID 22753953); TG(20:0/16:1(9Z)/22:4(7Z,10Z,13Z,16Z)) (PMID 22753953); TG(20:0/16:1(9Z)/22:5(4Z,7Z,10Z,13Z,16Z)) (PMID 22753953); TG(20:0/16:1(9Z)/18:3(9Z,12Z,15Z)) (PMID 22753953); TG(20:0/16:1(9Z)/18:4(6Z,9Z,12Z,15Z)) (PMID 22753953); TG(20:0/16:1(9Z)/20:4(8Z,11Z,14Z,17Z)) (PMID 22753953); TG(20:0/16:1(9Z)/20:5(5Z,8Z,11Z,14Z,17Z)) (PMID 22753953); TG(20:0/16:1(9Z)/22:5(7Z,10Z,13Z,16Z,19Z)) (PMID 22753953); TG(20:0/16:1(9Z)/22:6(4Z,7Z,10Z,13Z,16Z,19Z)) (PMID 22753953); TG(20:0/16:1(9Z)/O-18:0) (PMID 22753953); TG(20:0/18:1(11Z)/20:0) (PMID 22753953); TG(20:0/18:1(11Z)/22:0) (PMID 22753953); TG(20:0/18:1(11Z)/24:0) (PMID 22753953); TG(20:0/18:1(11Z)/14:1(9Z)) (PMID 22753953); TG(20:0/18:1(11Z)/16:1(9Z)) (PMID 22753953); TG(20:0/18:1(11Z)/18:1(11Z)) (PMID 22753953); TG(20:0/18:1(11Z)/18:1(9Z)) (PMID 22753953); TG(20:0/18:1(11Z)/20:1(11Z)) (PMID 22753953); TG(20:0/18:1(11Z)/20:3(5Z,8Z,11Z)) (PMID 22753953); TG(20:0/18:1(11Z)/22:1(13Z)) (PMID 22753953); TG(20:0/18:1(11Z)/24:1(15Z)) (PMID 22753953); TG(20:0/18:1(11Z)/18:2(9Z,12Z)) (PMID 22753953); TG(20:0/18:1(11Z)/18:3(6Z,9Z,12Z)) (PMID 22753953); TG(20:0/18:1(11Z)/20:2n6) (PMID 22753953); TG(20:0/18:1(11Z)/20:3n6) (PMID 22753953); TG(20:0/18:1(11Z)/20:4(5Z,8Z,11Z,14Z)) (PMID 22753953); TG(20:0/18:1(11Z)/22:2(13Z,16Z)) (PMID 22753953); TG(20:0/18:1(11Z)/22:4(7Z,10Z,13Z,16Z)) (PMID 22753953); TG(20:0/18:1(11Z)/22:5(4Z,7Z,10Z,13Z,16Z)) (PMID 22753953); TG(20:0/18:1(11Z)/18:3(9Z,12Z,15Z)) (PMID 22753953); TG(20:0/18:1(11Z)/18:4(6Z,9Z,12Z,15Z)) (PMID 22753953); TG(20:0/18:1(11Z)/20:4(8Z,11Z,14Z,17Z)) (PMID 22753953); TG(20:0/18:1(11Z)/20:5(5Z,8Z,11Z,14Z,17Z)) (PMID 22753953); TG(20:0/18:1(11Z)/22:5(7Z,10Z,13Z,16Z,19Z)) (PMID 22753953); TG(20:0/18:1(11Z)/22:6(4Z,7Z,10Z,13Z,16Z,19Z)) (PMID 22753953); TG(20:0/18:1(11Z)/O-18:0) (PMID 22753953); TG(20:0/18:1(9Z)/20:0) (PMID 22753953); TG(20:0/18:1(9Z)/22:0) (PMID 22753953); TG(20:0/18:1(9Z)/24:0) (PMID 22753953); TG(20:0/18:1(9Z)/14:1(9Z)) (PMID 22753953); TG(20:0/18:1(9Z)/16:1(9Z)) (PMID 22753953); TG(20:0/18:1(9Z)/18:1(11Z)) (PMID 22753953); TG(20:0/18:1(9Z)/18:1(9Z)) (PMID 22753953); TG(20:0/18:1(9Z)/20:1(11Z)) (PMID 22753953); TG(20:0/18:1(9Z)/20:3(5Z,8Z,11Z)) (PMID 22753953); TG(20:0/18:1(9Z)/22:1(13Z)) (PMID 22753953); TG(20:0/18:1(9Z)/24:1(15Z)) (PMID 22753953); TG(20:0/18:1(9Z)/18:2(9Z,12Z)) (PMID 22753953); TG(20:0/18:1(9Z)/18:3(6Z,9Z,12Z)) (PMID 22753953); TG(20:0/18:1(9Z)/20:2n6) (PMID 22753953); TG(20:0/18:1(9Z)/20:3n6) (PMID 22753953); TG(20:0/18:1(9Z)/20:4(5Z,8Z,11Z,14Z)) (PMID 22753953); TG(20:0/18:1(9Z)/22:2(13Z,16Z)) (PMID 22753953); TG(20:0/18:1(9Z)/22:4(7Z,10Z,13Z,16Z)) (PMID 22753953); TG(20:0/18:1(9Z)/22:5(4Z,7Z,10Z,13Z,16Z)) (PMID 22753953); TG(20:0/18:1(9Z)/18:3(9Z,12Z,15Z)) (PMID 22753953); TG(20:0/18:1(9Z)/18:4(6Z,9Z,12Z,15Z)) (PMID 22753953); TG(20:0/18:1(9Z)/20:4(8Z,11Z,14Z,17Z)) (PMID 22753953); TG(20:0/18:1(9Z)/20:5(5Z,8Z,11Z,14Z,17Z)) (PMID 22753953); TG(20:0/18:1(9Z)/22:5(7Z,10Z,13Z,16Z,19Z)) (PMID 22753953); TG(20:0/18:1(9Z)/22:6(4Z,7Z,10Z,13Z,16Z,19Z)) (PMID 22753953); TG(20:0/18:1(9Z)/O-18:0) (PMID 22753953); TG(20:0/20:1(11Z)/20:0) (PMID 22753953); TG(20:0/20:1(11Z)/22:0) (PMID 22753953); TG(20:0/20:1(11Z)/24:0) (PMID 22753953); TG(20:0/20:1(11Z)/14:1(9Z)) (PMID 22753953); TG(20:0/20:1(11Z)/16:1(9Z)) (PMID 22753953); TG(20:0/20:1(11Z)/18:1(11Z)) (PMID 22753953); TG(20:0/20:1(11Z)/18:1(9Z)) (PMID 22753953); TG(20:0/20:1(11Z)/20:3(5Z,8Z,11Z)) (PMID 22753953); TG(20:0/20:1(11Z)/22:1(13Z)) (PMID 22753953); TG(20:0/20:1(11Z)/24:1(15Z)) (PMID 22753953); TG(20:0/20:1(11Z)/18:2(9Z,12Z)) (PMID 22753953); TG(20:0/20:1(11Z)/18:3(6Z,9Z,12Z)) (PMID 22753953); TG(20:0/20:1(11Z)/20:2n6) (PMID 22753953); TG(20:0/20:1(11Z)/20:3n6) (PMID 22753953); TG(20:0/20:1(11Z)/22:2(13Z,16Z)) (PMID 22753953); TG(20:0/20:1(11Z)/22:4(7Z,10Z,13Z,16Z)) (PMID 22753953); TG(20:0/20:1(11Z)/22:5(4Z,7Z,10Z,13Z,16Z)) (PMID 22753953); TG(20:0/20:1(11Z)/18:3(9Z,12Z,15Z)) (PMID 22753953); TG(20:0/20:1(11Z)/18:4(6Z,9Z,12Z,15Z)) (PMID 22753953); TG(20:0/20:1(11Z)/20:4(8Z,11Z,14Z,17Z)) (PMID 22753953); TG(20:0/20:1(11Z)/20:5(5Z,8Z,11Z,14Z,17Z)) (PMID 22753953); TG(20:0/20:1(11Z)/22:5(7Z,10Z,13Z,16Z,19Z)) (PMID 22753953); TG(20:0/20:1(11Z)/22:6(4Z,7Z,10Z,13Z,16Z,19Z)) (PMID 22753953); TG(20:0/20:1(11Z)/O-18:0) (PMID 22753953); TG(20:0/20:3(5Z,8Z,11Z)/20:0) (PMID 22753953); TG(20:0/20:3(5Z,8Z,11Z)/22:0) (PMID 22753953); TG(20:0/20:3(5Z,8Z,11Z)/24:0) (PMID 22753953); TG(20:0/20:3(5Z,8Z,11Z)/14:1(9Z)) (PMID 22753953); TG(20:0/20:3(5Z,8Z,11Z)/16:1(9Z)) (PMID 22753953); TG(20:0/20:3(5Z,8Z,11Z)/18:1(11Z)) (PMID 22753953); TG(20:0/20:3(5Z,8Z,11Z)/18:1(9Z)) (PMID 22753953); TG(20:0/20:3(5Z,8Z,11Z)/20:1(11Z)) (PMID 22753953); TG(20:0/20:3(5Z,8Z,11Z)/20:3(5Z,8Z,11Z)) (PMID 22753953); TG(20:0/20:3(5Z,8Z,11Z)/22:1(13Z)) (PMID 22753953); TG(20:0/20:3(5Z,8Z,11Z)/24:1(15Z)) (PMID 22753953); TG(20:0/20:3(5Z,8Z,11Z)/18:2(9Z,12Z)) (PMID 22753953); TG(20:0/20:3(5Z,8Z,11Z)/18:3(6Z,9Z,12Z)) (PMID 22753953); TG(20:0/20:3(5Z,8Z,11Z)/20:2n6) (PMID 22753953); TG(20:0/20:3(5Z,8Z,11Z)/20:3n6) (PMID 22753953); TG(20:0/20:3(5Z,8Z,11Z)/20:4(5Z,8Z,11Z,14Z)) (PMID 22753953); TG(20:0/20:3(5Z,8Z,11Z)/22:2(13Z,16Z)) (PMID 22753953); TG(20:0/20:3(5Z,8Z,11Z)/22:4(7Z,10Z,13Z,16Z)) (PMID 22753953); TG(20:0/20:3(5Z,8Z,11Z)/22:5(4Z,7Z,10Z,13Z,16Z)) (PMID 22753953); TG(20:0/20:3(5Z,8Z,11Z)/18:3(9Z,12Z,15Z)) (PMID 22753953); TG(20:0/20:3(5Z,8Z,11Z)/18:4(6Z,9Z,12Z,15Z)) (PMID 22753953); TG(20:0/20:3(5Z,8Z,11Z)/20:4(8Z,11Z,14Z,17Z)) (PMID 22753953); TG(20:0/20:3(5Z,8Z,11Z)/20:5(5Z,8Z,11Z,14Z,17Z)) (PMID 22753953); TG(20:0/20:3(5Z,8Z,11Z)/22:5(7Z,10Z,13Z,16Z,19Z)) (PMID 22753953); TG(20:0/20:3(5Z,8Z,11Z)/22:6(4Z,7Z,10Z,13Z,16Z,19Z)) (PMID 22753953); TG(20:0/20:3(5Z,8Z,11Z)/O-18:0) (PMID 22753953); TG(20:0/22:1(13Z)/20:0) (PMID 22753953); TG(20:0/22:1(13Z)/22:0) (PMID 22753953); TG(20:0/22:1(13Z)/24:0) (PMID 22753953); TG(20:0/22:1(13Z)/14:1(9Z)) (PMID 22753953); TG(20:0/22:1(13Z)/16:1(9Z)) (PMID 22753953); TG(20:0/22:1(13Z)/18:1(11Z)) (PMID 22753953); TG(20:0/22:1(13Z)/18:1(9Z)) (PMID 22753953); TG(20:0/22:1(13Z)/20:1(11Z)) (PMID 22753953); TG(20:0/22:1(13Z)/20:3(5Z,8Z,11Z)) (PMID 22753953); TG(20:0/22:1(13Z)/22:1(13Z)) (PMID 22753953); TG(20:0/22:1(13Z)/24:1(15Z)) (PMID 22753953); TG(20:0/22:1(13Z)/18:2(9Z,12Z)) (PMID 22753953); TG(20:0/22:1(13Z)/18:3(6Z,9Z,12Z)) (PMID 22753953); TG(20:0/22:1(13Z)/20:2n6) (PMID 22753953); TG(20:0/22:1(13Z)/20:3n6) (PMID 22753953); TG(20:0/22:1(13Z)/20:4(5Z,8Z,11Z,14Z)) (PMID 22753953); TG(20:0/22:1(13Z)/22:2(13Z,16Z)) (PMID 22753953); TG(20:0/22:1(13Z)/22:4(7Z,10Z,13Z,16Z)) (PMID 22753953); TG(20:0/22:1(13Z)/22:5(4Z,7Z,10Z,13Z,16Z)) (PMID 22753953); TG(20:0/22:1(13Z)/18:3(9Z,12Z,15Z)) (PMID 22753953); TG(20:0/22:1(13Z)/18:4(6Z,9Z,12Z,15Z)) (PMID 22753953); TG(20:0/22:1(13Z)/20:4(8Z,11Z,14Z,17Z)) (PMID 22753953); TG(20:0/22:1(13Z)/20:5(5Z,8Z,11Z,14Z,17Z)) (PMID 22753953); TG(20:0/22:1(13Z)/22:5(7Z,10Z,13Z,16Z,19Z)) (PMID 22753953); TG(20:0/22:1(13Z)/22:6(4Z,7Z,10Z,13Z,16Z,19Z)) (PMID 22753953); TG(20:0/22:1(13Z)/O-18:0) (PMID 22753953); TG(20:0/24:1(15Z)/20:0) (PMID 22753953); TG(20:0/24:1(15Z)/22:0) (PMID 22753953); TG(20:0/24:1(15Z)/24:0) (PMID 22753953); TG(20:0/24:1(15Z)/14:1(9Z)) (PMID 22753953); TG(20:0/24:1(15Z)/16:1(9Z)) (PMID 22753953); TG(20:0/24:1(15Z)/18:1(11Z)) (PMID 22753953); TG(20:0/24:1(15Z)/18:1(9Z)) (PMID 22753953); TG(20:0/24:1(15Z)/20:1(11Z)) (PMID 22753953); TG(20:0/24:1(15Z)/20:3(5Z,8Z,11Z)) (PMID 22753953); TG(20:0/24:1(15Z)/22:1(13Z)) (PMID 22753953); TG(20:0/24:1(15Z)/24:1(15Z)) (PMID 22753953); TG(20:0/24:1(15Z)/18:2(9Z,12Z)) (PMID 22753953); TG(20:0/24:1(15Z)/18:3(6Z,9Z,12Z)) (PMID 22753953); TG(20:0/24:1(15Z)/20:2n6) (PMID 22753953); TG(20:0/24:1(15Z)/20:3n6) (PMID 22753953); TG(20:0/24:1(15Z)/20:4(5Z,8Z,11Z,14Z)) (PMID 22753953); TG(20:0/24:1(15Z)/22:2(13Z,16Z)) (PMID 22753953); TG(20:0/24:1(15Z)/22:4(7Z,10Z,13Z,16Z)) (PMID 22753953); TG(20:0/24:1(15Z)/22:5(4Z,7Z,10Z,13Z,16Z)) (PMID 22753953); TG(20:0/24:1(15Z)/18:3(9Z,12Z,15Z)) (PMID 22753953); TG(20:0/24:1(15Z)/18:4(6Z,9Z,12Z,15Z)) (PMID 22753953); TG(20:0/24:1(15Z)/20:4(8Z,11Z,14Z,17Z)) (PMID 22753953); TG(20:0/24:1(15Z)/20:5(5Z,8Z,11Z,14Z,17Z)) (PMID 22753953); TG(20:0/24:1(15Z)/22:5(7Z,10Z,13Z,16Z,19Z)) (PMID 22753953); TG(20:0/24:1(15Z)/22:6(4Z,7Z,10Z,13Z,16Z,19Z)) (PMID 22753953); TG(20:0/24:1(15Z)/O-18:0) (PMID 22753953); TG(20:0/18:2(9Z,12Z)/20:0) (PMID 22753953); TG(20:0/18:2(9Z,12Z)/22:0) (PMID 22753953); TG(20:0/18:2(9Z,12Z)/24:0) (PMID 22753953); TG(20:0/18:2(9Z,12Z)/14:1(9Z)) (PMID 22753953); TG(20:0/18:2(9Z,12Z)/16:1(9Z)) (PMID 22753953); TG(20:0/18:2(9Z,12Z)/18:1(11Z)) (PMID 22753953); TG(20:0/18:2(9Z,12Z)/18:1(9Z)) (PMID 22753953); TG(20:0/18:2(9Z,12Z)/20:1(11Z)) (PMID 22753953); TG(20:0/18:2(9Z,12Z)/20:3(5Z,8Z,11Z)) (PMID 22753953); TG(20:0/18:2(9Z,12Z)/22:1(13Z)) (PMID 22753953); TG(20:0/18:2(9Z,12Z)/24:1(15Z)) (PMID 22753953); TG(20:0/18:2(9Z,12Z)/18:2(9Z,12Z)) (PMID 22753953); TG(20:0/18:2(9Z,12Z)/18:3(6Z,9Z,12Z)) (PMID 22753953); TG(20:0/18:2(9Z,12Z)/20:2n6) (PMID 22753953); TG(20:0/18:2(9Z,12Z)/20:3n6) (PMID 22753953); TG(20:0/18:2(9Z,12Z)/20:4(5Z,8Z,11Z,14Z)) (PMID 22753953); TG(20:0/18:2(9Z,12Z)/22:2(13Z,16Z)) (PMID 22753953); TG(20:0/18:2(9Z,12Z)/22:4(7Z,10Z,13Z,16Z)) (PMID 22753953); TG(20:0/18:2(9Z,12Z)/22:5(4Z,7Z,10Z,13Z,16Z)) (PMID 22753953); TG(20:0/18:2(9Z,12Z)/18:3(9Z,12Z,15Z)) (PMID 22753953); TG(20:0/18:2(9Z,12Z)/18:4(6Z,9Z,12Z,15Z)) (PMID 22753953); TG(20:0/18:2(9Z,12Z)/20:4(8Z,11Z,14Z,17Z)) (PMID 22753953); TG(20:0/18:2(9Z,12Z)/20:5(5Z,8Z,11Z,14Z,17Z)) (PMID 22753953); TG(20:0/18:2(9Z,12Z)/22:5(7Z,10Z,13Z,16Z,19Z)) (PMID 22753953); TG(20:0/18:2(9Z,12Z)/22:6(4Z,7Z,10Z,13Z,16Z,19Z)) (PMID 22753953); TG(20:0/18:2(9Z,12Z)/O-18:0) (PMID 22753953); TG(20:0/18:3(6Z,9Z,12Z)/20:0) (PMID 22753953); TG(20:0/18:3(6Z,9Z,12Z)/22:0) (PMID 22753953); TG(20:0/18:3(6Z,9Z,12Z)/24:0) (PMID 22753953); TG(20:0/18:3(6Z,9Z,12Z)/14:1(9Z)) (PMID 22753953); TG(20:0/18:3(6Z,9Z,12Z)/16:1(9Z)) (PMID 22753953); TG(20:0/18:3(6Z,9Z,12Z)/18:1(11Z)) (PMID 22753953); TG(20:0/18:3(6Z,9Z,12Z)/18:1(9Z)) (PMID 22753953); TG(20:0/18:3(6Z,9Z,12Z)/20:1(11Z)) (PMID 22753953); TG(20:0/18:3(6Z,9Z,12Z)/20:3(5Z,8Z,11Z)) (PMID 22753953); TG(20:0/18:3(6Z,9Z,12Z)/22:1(13Z)) (PMID 22753953); TG(20:0/18:3(6Z,9Z,12Z)/24:1(15Z)) (PMID 22753953); TG(20:0/18:3(6Z,9Z,12Z)/18:2(9Z,12Z)) (PMID 22753953); TG(20:0/18:3(6Z,9Z,12Z)/18:3(6Z,9Z,12Z)) (PMID 22753953); TG(20:0/18:3(6Z,9Z,12Z)/20:2n6) (PMID 22753953); TG(20:0/18:3(6Z,9Z,12Z)/20:3n6) (PMID 22753953); TG(20:0/18:3(6Z,9Z,12Z)/20:4(5Z,8Z,11Z,14Z)) (PMID 22753953); TG(20:0/18:3(6Z,9Z,12Z)/22:2(13Z,16Z)) (PMID 22753953); TG(20:0/18:3(6Z,9Z,12Z)/22:4(7Z,10Z,13Z,16Z)) (PMID 22753953); TG(20:0/18:3(6Z,9Z,12Z)/22:5(4Z,7Z,10Z,13Z,16Z)) (PMID 22753953); TG(20:0/18:3(6Z,9Z,12Z)/18:3(9Z,12Z,15Z)) (PMID 22753953); TG(20:0/18:3(6Z,9Z,12Z)/18:4(6Z,9Z,12Z,15Z)) (PMID 22753953); TG(20:0/18:3(6Z,9Z,12Z)/20:4(8Z,11Z,14Z,17Z)) (PMID 22753953); TG(20:0/18:3(6Z,9Z,12Z)/20:5(5Z,8Z,11Z,14Z,17Z)) (PMID 22753953); TG(20:0/18:3(6Z,9Z,12Z)/22:5(7Z,10Z,13Z,16Z,19Z)) (PMID 22753953); TG(20:0/18:3(6Z,9Z,12Z)/22:6(4Z,7Z,10Z,13Z,16Z,19Z)) (PMID 22753953); TG(20:0/18:3(6Z,9Z,12Z)/O-18:0) (PMID 22753953); TG(20:0/20:2n6/20:0) (PMID 22753953); TG(20:0/20:2n6/22:0) (PMID 22753953); TG(20:0/20:2n6/24:0) (PMID 22753953); TG(20:0/20:2n6/14:1(9Z)) (PMID 22753953); TG(20:0/20:2n6/16:1(9Z)) (PMID 22753953); TG(20:0/20:2n6/18:1(11Z)) (PMID 22753953); TG(20:0/20:2n6/18:1(9Z)) (PMID 22753953); TG(20:0/20:2n6/20:1(11Z)) (PMID 22753953); TG(20:0/20:2n6/20:3(5Z,8Z,11Z)) (PMID 22753953); TG(20:0/20:2n6/22:1(13Z)) (PMID 22753953); TG(20:0/20:2n6/24:1(15Z)) (PMID 22753953); TG(20:0/20:2n6/18:2(9Z,12Z)) (PMID 22753953); TG(20:0/20:2n6/18:3(6Z,9Z,12Z)) (PMID 22753953); TG(20:0/20:2n6/20:2n6) (PMID 22753953); TG(20:0/20:2n6/20:3n6) (PMID 22753953); TG(20:0/20:2n6/20:4(5Z,8Z,11Z,14Z)) (PMID 22753953); TG(20:0/20:2n6/22:2(13Z,16Z)) (PMID 22753953); TG(20:0/20:2n6/22:4(7Z,10Z,13Z,16Z)) (PMID 22753953); TG(20:0/20:2n6/22:5(4Z,7Z,10Z,13Z,16Z)) (PMID 22753953); TG(20:0/20:2n6/18:3(9Z,12Z,15Z)) (PMID 22753953); TG(20:0/20:2n6/18:4(6Z,9Z,12Z,15Z)) (PMID 22753953); TG(20:0/20:2n6/20:4(8Z,11Z,14Z,17Z)) (PMID 22753953); TG(20:0/20:2n6/20:5(5Z,8Z,11Z,14Z,17Z)) (PMID 22753953); TG(20:0/20:2n6/22:5(7Z,10Z,13Z,16Z,19Z)) (PMID 22753953); TG(20:0/20:2n6/22:6(4Z,7Z,10Z,13Z,16Z,19Z)) (PMID 22753953); TG(20:0/20:2n6/O-18:0) (PMID 22753953); TG(20:0/20:3n6/20:0) (PMID 22753953); TG(20:0/20:3n6/22:0) (PMID 22753953); TG(20:0/20:3n6/24:0) (PMID 22753953); TG(20:0/20:3n6/14:1(9Z)) (PMID 22753953); TG(20:0/20:3n6/16:1(9Z)) (PMID 22753953); TG(20:0/20:3n6/18:1(11Z)) (PMID 22753953); TG(20:0/20:3n6/18:1(9Z)) (PMID 22753953); TG(20:0/20:3n6/20:1(11Z)) (PMID 22753953); TG(20:0/20:3n6/20:3(5Z,8Z,11Z)) (PMID 22753953); TG(20:0/20:3n6/22:1(13Z)) (PMID 22753953); TG(20:0/20:3n6/24:1(15Z)) (PMID 22753953); TG(20:0/20:3n6/18:2(9Z,12Z)) (PMID 22753953); TG(20:0/20:3n6/18:3(6Z,9Z,12Z)) (PMID 22753953); TG(20:0/20:3n6/20:2n6) (PMID 22753953); TG(20:0/20:3n6/20:3n6) (PMID 22753953); TG(20:0/20:3n6/20:4(5Z,8Z,11Z,14Z)) (PMID 22753953); TG(20:0/20:3n6/22:2(13Z,16Z)) (PMID 22753953); TG(20:0/20:3n6/22:4(7Z,10Z,13Z,16Z)) (PMID 22753953); TG(20:0/20:3n6/22:5(4Z,7Z,10Z,13Z,16Z)) (PMID 22753953); TG(20:0/20:3n6/18:3(9Z,12Z,15Z)) (PMID 22753953); TG(20:0/20:3n6/18:4(6Z,9Z,12Z,15Z)) (PMID 22753953); TG(20:0/20:3n6/20:4(8Z,11Z,14Z,17Z)) (PMID 22753953); TG(20:0/20:3n6/20:5(5Z,8Z,11Z,14Z,17Z)) (PMID 22753953); TG(20:0/20:3n6/22:5(7Z,10Z,13Z,16Z,19Z)) (PMID 22753953); TG(20:0/20:3n6/22:6(4Z,7Z,10Z,13Z,16Z,19Z)) (PMID 22753953); TG(20:0/20:3n6/O-18:0) (PMID 22753953); TG(20:0/20:4(5Z,8Z,11Z,14Z)/20:0) (PMID 22753953); TG(20:0/20:4(5Z,8Z,11Z,14Z)/22:0) (PMID 22753953); TG(20:0/20:4(5Z,8Z,11Z,14Z)/24:0) (PMID 22753953); TG(20:0/20:4(5Z,8Z,11Z,14Z)/14:1(9Z)) (PMID 22753953); TG(20:0/20:4(5Z,8Z,11Z,14Z)/16:1(9Z)) (PMID 22753953); TG(20:0/20:4(5Z,8Z,11Z,14Z)/18:1(11Z)) (PMID 22753953); TG(20:0/20:4(5Z,8Z,11Z,14Z)/18:1(9Z)) (PMID 22753953); TG(20:0/20:4(5Z,8Z,11Z,14Z)/20:1(11Z)) (PMID 22753953); TG(20:0/20:4(5Z,8Z,11Z,14Z)/20:3(5Z,8Z,11Z)) (PMID 22753953); TG(20:0/20:4(5Z,8Z,11Z,14Z)/22:1(13Z)) (PMID 22753953); TG(20:0/20:4(5Z,8Z,11Z,14Z)/24:1(15Z)) (PMID 22753953); TG(20:0/20:4(5Z,8Z,11Z,14Z)/18:2(9Z,12Z)) (PMID 22753953); TG(20:0/20:4(5Z,8Z,11Z,14Z)/18:3(6Z,9Z,12Z)) (PMID 22753953); TG(20:0/20:4(5Z,8Z,11Z,14Z)/20:2n6) (PMID 22753953); TG(20:0/20:4(5Z,8Z,11Z,14Z)/20:3n6) (PMID 22753953); TG(20:0/20:4(5Z,8Z,11Z,14Z)/22:2(13Z,16Z)) (PMID 22753953); TG(20:0/20:4(5Z,8Z,11Z,14Z)/22:4(7Z,10Z,13Z,16Z)) (PMID 22753953); TG(20:0/20:4(5Z,8Z,11Z,14Z)/22:5(4Z,7Z,10Z,13Z,16Z)) (PMID 22753953); TG(20:0/20:4(5Z,8Z,11Z,14Z)/18:3(9Z,12Z,15Z)) (PMID 22753953); TG(20:0/20:4(5Z,8Z,11Z,14Z)/18:4(6Z,9Z,12Z,15Z)) (PMID 22753953); TG(20:0/20:4(5Z,8Z,11Z,14Z)/20:4(8Z,11Z,14Z,17Z)) (PMID 22753953); TG(20:0/20:4(5Z,8Z,11Z,14Z)/20:5(5Z,8Z,11Z,14Z,17Z)) (PMID 22753953); TG(20:0/20:4(5Z,8Z,11Z,14Z)/22:5(7Z,10Z,13Z,16Z,19Z)) (PMID 22753953); TG(20:0/20:4(5Z,8Z,11Z,14Z)/22:6(4Z,7Z,10Z,13Z,16Z,19Z)) (PMID 22753953); TG(20:0/20:4(5Z,8Z,11Z,14Z)/O-18:0) (PMID 22753953); TG(20:0/22:2(13Z,16Z)/20:0) (PMID 22753953); TG(20:0/22:2(13Z,16Z)/22:0) (PMID 22753953); TG(20:0/22:2(13Z,16Z)/24:0) (PMID 22753953); TG(20:0/22:2(13Z,16Z)/14:1(9Z)) (PMID 22753953); TG(20:0/22:2(13Z,16Z)/16:1(9Z)) (PMID 22753953); TG(20:0/22:2(13Z,16Z)/18:1(11Z)) (PMID 22753953); TG(20:0/22:2(13Z,16Z)/18:1(9Z)) (PMID 22753953); TG(20:0/22:2(13Z,16Z)/20:1(11Z)) (PMID 22753953); TG(20:0/22:2(13Z,16Z)/20:3(5Z,8Z,11Z)) (PMID 22753953); TG(20:0/22:2(13Z,16Z)/22:1(13Z)) (PMID 22753953); TG(20:0/22:2(13Z,16Z)/24:1(15Z)) (PMID 22753953); TG(20:0/22:2(13Z,16Z)/18:2(9Z,12Z)) (PMID 22753953); TG(20:0/22:2(13Z,16Z)/18:3(6Z,9Z,12Z)) (PMID 22753953); TG(20:0/22:2(13Z,16Z)/20:2n6) (PMID 22753953); TG(20:0/22:2(13Z,16Z)/20:3n6) (PMID 22753953); TG(20:0/22:2(13Z,16Z)/20:4(5Z,8Z,11Z,14Z)) (PMID 22753953); TG(20:0/22:2(13Z,16Z)/22:2(13Z,16Z)) (PMID 22753953); TG(20:0/22:2(13Z,16Z)/22:4(7Z,10Z,13Z,16Z)) (PMID 22753953); TG(20:0/22:2(13Z,16Z)/22:5(4Z,7Z,10Z,13Z,16Z)) (PMID 22753953); TG(20:0/22:2(13Z,16Z)/18:3(9Z,12Z,15Z)) (PMID 22753953); TG(20:0/22:2(13Z,16Z)/18:4(6Z,9Z,12Z,15Z)) (PMID 22753953); TG(20:0/22:2(13Z,16Z)/20:4(8Z,11Z,14Z,17Z)) (PMID 22753953); TG(20:0/22:2(13Z,16Z)/20:5(5Z,8Z,11Z,14Z,17Z)) (PMID 22753953); TG(20:0/22:2(13Z,16Z)/22:5(7Z,10Z,13Z,16Z,19Z)) (PMID 22753953); TG(20:0/22:2(13Z,16Z)/22:6(4Z,7Z,10Z,13Z,16Z,19Z)) (PMID 22753953); TG(20:0/22:2(13Z,16Z)/O-18:0) (PMID 22753953); TG(20:0/22:4(7Z,10Z,13Z,16Z)/20:0) (PMID 22753953); TG(20:0/22:4(7Z,10Z,13Z,16Z)/22:0) (PMID 22753953); TG(20:0/22:4(7Z,10Z,13Z,16Z)/24:0) (PMID 22753953); TG(20:0/22:4(7Z,10Z,13Z,16Z)/14:1(9Z)) (PMID 22753953); TG(20:0/22:4(7Z,10Z,13Z,16Z)/16:1(9Z)) (PMID 22753953); TG(20:0/22:4(7Z,10Z,13Z,16Z)/18:1(11Z)) (PMID 22753953); TG(20:0/22:4(7Z,10Z,13Z,16Z)/18:1(9Z)) (PMID 22753953); TG(20:0/22:4(7Z,10Z,13Z,16Z)/20:1(11Z)) (PMID 22753953); TG(20:0/22:4(7Z,10Z,13Z,16Z)/20:3(5Z,8Z,11Z)) (PMID 22753953); TG(20:0/22:4(7Z,10Z,13Z,16Z)/22:1(13Z)) (PMID 22753953); TG(20:0/22:4(7Z,10Z,13Z,16Z)/24:1(15Z)) (PMID 22753953); TG(20:0/22:4(7Z,10Z,13Z,16Z)/18:2(9Z,12Z)) (PMID 22753953); TG(20:0/22:4(7Z,10Z,13Z,16Z)/18:3(6Z,9Z,12Z)) (PMID 22753953); TG(20:0/22:4(7Z,10Z,13Z,16Z)/20:2n6) (PMID 22753953); TG(20:0/22:4(7Z,10Z,13Z,16Z)/20:3n6) (PMID 22753953); TG(20:0/22:4(7Z,10Z,13Z,16Z)/20:4(5Z,8Z,11Z,14Z)) (PMID 22753953); TG(20:0/22:4(7Z,10Z,13Z,16Z)/22:2(13Z,16Z)) (PMID 22753953); TG(20:0/22:4(7Z,10Z,13Z,16Z)/22:4(7Z,10Z,13Z,16Z)) (PMID 22753953); TG(20:0/22:4(7Z,10Z,13Z,16Z)/22:5(4Z,7Z,10Z,13Z,16Z)) (PMID 22753953); TG(20:0/22:4(7Z,10Z,13Z,16Z)/18:3(9Z,12Z,15Z)) (PMID 22753953); TG(20:0/22:4(7Z,10Z,13Z,16Z)/18:4(6Z,9Z,12Z,15Z)) (PMID 22753953); TG(20:0/22:4(7Z,10Z,13Z,16Z)/20:4(8Z,11Z,14Z,17Z)) (PMID 22753953); TG(20:0/22:4(7Z,10Z,13Z,16Z)/20:5(5Z,8Z,11Z,14Z,17Z)) (PMID 22753953); TG(20:0/22:4(7Z,10Z,13Z,16Z)/22:5(7Z,10Z,13Z,16Z,19Z)) (PMID 22753953); TG(20:0/22:4(7Z,10Z,13Z,16Z)/22:6(4Z,7Z,10Z,13Z,16Z,19Z)) (PMID 22753953); TG(20:0/22:4(7Z,10Z,13Z,16Z)/O-18:0) (PMID 22753953); TG(20:0/22:5(4Z,7Z,10Z,13Z,16Z)/20:0) (PMID 22753953); TG(20:0/22:5(4Z,7Z,10Z,13Z,16Z)/22:0) (PMID 22753953); TG(20:0/22:5(4Z,7Z,10Z,13Z,16Z)/24:0) (PMID 22753953); TG(20:0/22:5(4Z,7Z,10Z,13Z,16Z)/14:1(9Z)) (PMID 22753953); TG(20:0/22:5(4Z,7Z,10Z,13Z,16Z)/16:1(9Z)) (PMID 22753953); TG(20:0/22:5(4Z,7Z,10Z,13Z,16Z)/18:1(11Z)) (PMID 22753953); TG(20:0/22:5(4Z,7Z,10Z,13Z,16Z)/18:1(9Z)) (PMID 22753953); TG(20:0/22:5(4Z,7Z,10Z,13Z,16Z)/20:1(11Z)) (PMID 22753953); TG(20:0/22:5(4Z,7Z,10Z,13Z,16Z)/20:3(5Z,8Z,11Z)) (PMID 22753953); TG(20:0/22:5(4Z,7Z,10Z,13Z,16Z)/22:1(13Z)) (PMID 22753953); TG(20:0/22:5(4Z,7Z,10Z,13Z,16Z)/24:1(15Z)) (PMID 22753953); TG(20:0/22:5(4Z,7Z,10Z,13Z,16Z)/18:2(9Z,12Z)) (PMID 22753953); TG(20:0/22:5(4Z,7Z,10Z,13Z,16Z)/18:3(6Z,9Z,12Z)) (PMID 22753953); TG(20:0/22:5(4Z,7Z,10Z,13Z,16Z)/20:2n6) (PMID 22753953); TG(20:0/22:5(4Z,7Z,10Z,13Z,16Z)/20:3n6) (PMID 22753953); TG(20:0/22:5(4Z,7Z,10Z,13Z,16Z)/20:4(5Z,8Z,11Z,14Z)) (PMID 22753953); TG(20:0/22:5(4Z,7Z,10Z,13Z,16Z)/22:2(13Z,16Z)) (PMID 22753953); TG(20:0/22:5(4Z,7Z,10Z,13Z,16Z)/22:4(7Z,10Z,13Z,16Z)) (PMID 22753953); TG(20:0/22:5(4Z,7Z,10Z,13Z,16Z)/22:5(4Z,7Z,10Z,13Z,16Z)) (PMID 22753953); TG(20:0/22:5(4Z,7Z,10Z,13Z,16Z)/18:3(9Z,12Z,15Z)) (PMID 22753953); TG(20:0/22:5(4Z,7Z,10Z,13Z,16Z)/18:4(6Z,9Z,12Z,15Z)) (PMID 22753953); TG(20:0/22:5(4Z,7Z,10Z,13Z,16Z)/20:4(8Z,11Z,14Z,17Z)) (PMID 22753953); TG(20:0/22:5(4Z,7Z,10Z,13Z,16Z)/20:5(5Z,8Z,11Z,14Z,17Z)) (PMID 22753953); TG(20:0/22:5(4Z,7Z,10Z,13Z,16Z)/22:5(7Z,10Z,13Z,16Z,19Z)) (PMID 22753953); TG(20:0/22:5(4Z,7Z,10Z,13Z,16Z)/22:6(4Z,7Z,10Z,13Z,16Z,19Z)) (PMID 22753953); TG(20:0/22:5(4Z,7Z,10Z,13Z,16Z)/O-18:0) (PMID 22753953); TG(20:0/18:3(9Z,12Z,15Z)/20:0) (PMID 22753953); TG(20:0/18:3(9Z,12Z,15Z)/22:0) (PMID 22753953); TG(20:0/18:3(9Z,12Z,15Z)/24:0) (PMID 22753953); TG(20:0/18:3(9Z,12Z,15Z)/14:1(9Z)) (PMID 22753953); TG(20:0/18:3(9Z,12Z,15Z)/16:1(9Z)) (PMID 22753953); TG(20:0/18:3(9Z,12Z,15Z)/18:1(11Z)) (PMID 22753953); TG(20:0/18:3(9Z,12Z,15Z)/18:1(9Z)) (PMID 22753953); TG(20:0/18:3(9Z,12Z,15Z)/20:1(11Z)) (PMID 22753953); TG(20:0/18:3(9Z,12Z,15Z)/20:3(5Z,8Z,11Z)) (PMID 22753953); TG(20:0/18:3(9Z,12Z,15Z)/22:1(13Z)) (PMID 22753953); TG(20:0/18:3(9Z,12Z,15Z)/24:1(15Z)) (PMID 22753953); TG(20:0/18:3(9Z,12Z,15Z)/18:2(9Z,12Z)) (PMID 22753953); TG(20:0/18:3(9Z,12Z,15Z)/18:3(6Z,9Z,12Z)) (PMID 22753953); TG(20:0/18:3(9Z,12Z,15Z)/20:2n6) (PMID 22753953); TG(20:0/18:3(9Z,12Z,15Z)/20:3n6) (PMID 22753953); TG(20:0/18:3(9Z,12Z,15Z)/20:4(5Z,8Z,11Z,14Z)) (PMID 22753953); TG(20:0/18:3(9Z,12Z,15Z)/22:2(13Z,16Z)) (PMID 22753953); TG(20:0/18:3(9Z,12Z,15Z)/22:4(7Z,10Z,13Z,16Z)) (PMID 22753953); TG(20:0/18:3(9Z,12Z,15Z)/22:5(4Z,7Z,10Z,13Z,16Z)) (PMID 22753953); TG(20:0/18:3(9Z,12Z,15Z)/18:3(9Z,12Z,15Z)) (PMID 22753953); TG(20:0/18:3(9Z,12Z,15Z)/18:4(6Z,9Z,12Z,15Z)) (PMID 22753953); TG(20:0/18:3(9Z,12Z,15Z)/20:4(8Z,11Z,14Z,17Z)) (PMID 22753953); TG(20:0/18:3(9Z,12Z,15Z)/20:5(5Z,8Z,11Z,14Z,17Z)) (PMID 22753953); TG(20:0/18:3(9Z,12Z,15Z)/22:5(7Z,10Z,13Z,16Z,19Z)) (PMID 22753953); TG(20:0/18:3(9Z,12Z,15Z)/22:6(4Z,7Z,10Z,13Z,16Z,19Z)) (PMID 22753953); TG(20:0/18:3(9Z,12Z,15Z)/O-18:0) (PMID 22753953); TG(20:0/18:4(6Z,9Z,12Z,15Z)/20:0) (PMID 22753953); TG(20:0/18:4(6Z,9Z,12Z,15Z)/22:0) (PMID 22753953); TG(20:0/18:4(6Z,9Z,12Z,15Z)/24:0) (PMID 22753953); TG(20:0/18:4(6Z,9Z,12Z,15Z)/14:1(9Z)) (PMID 22753953); TG(20:0/18:4(6Z,9Z,12Z,15Z)/16:1(9Z)) (PMID 22753953); TG(20:0/18:4(6Z,9Z,12Z,15Z)/18:1(11Z)) (PMID 22753953); TG(20:0/18:4(6Z,9Z,12Z,15Z)/18:1(9Z)) (PMID 22753953); TG(20:0/18:4(6Z,9Z,12Z,15Z)/20:1(11Z)) (PMID 22753953); TG(20:0/18:4(6Z,9Z,12Z,15Z)/20:3(5Z,8Z,11Z)) (PMID 22753953)